Stanieria-Cyanosphaera (paromita98/RECONSTRUCTION-OF-GENOME-SCALE-METABOLIC-MODEL): salinosporamide A biosynthesis
Organism: Stanieria cyanosphaera
12 reactions.

1. Adenosine:phosphate alpha-D-ribosyltransferase (rxn01138_c0), EC 2.4.2.1
   Phosphate + Adenosine <=> Adenine + Ribose 1-phosphate  (cytosol)

2. Deoxyadenosine:orthophosphate ribosyltransferase (rxn01859_c0), EC 2.4.2.1
   Phosphate + Deoxyadenosine <=> Adenine + deoxyribose-1-phosphate  (cytosol)

3. Deoxyguanosine:orthophosphate ribosyltransferase (rxn01446_c0), EC 2.4.2.1
   Phosphate + Deoxyguanosine <=> Guanine + deoxyribose-1-phosphate  (cytosol)

4. guanosine:phosphate alpha-D-ribosyltransferase (rxn01548_c0), EC 2.4.2.1
   Phosphate + Guanosine <=> Ribose 1-phosphate + Guanine  (cytosol)

5. inosine:phosphate alpha-D-ribosyltransferase (rxn01358_c0), EC 2.4.2.1
   Phosphate + Inosine <=> Ribose 1-phosphate + HYXN  (cytosol)

6. Deoxyinosine:orthophosphate ribosyltransferase (rxn01985_c0), EC 2.4.2.1
   Phosphate + Deoxyinosine <=> HYXN + deoxyribose-1-phosphate  (cytosol)

7. deoxyuridine:orthophosphate 2-deoxy-D-ribosyltransferase (rxn01799_c0), EC 2.4.2.1
   Phosphate + Deoxyuridine <=> Uracil + deoxyribose-1-phosphate  (cytosol)

8. purine-nucleoside:phosphate ribosyltransferase (rxn01684_c0), EC 2.4.2.1
   Phosphate + Nebularine <=> Ribose 1-phosphate + Purine  (cytosol)

9. Chorismate pyruvatemutase (rxn01256_c0), EC 5.4.99.5
   Chorismate => Prephenate  (cytosol)

10. N-Ribosylnicotinamide:orthophosphate ribosyltransferase (rxn01646_c0), EC 2.4.2.1
   Phosphate + N-Ribosylnicotinamide => H+ + Ribose 1-phosphate + Nicotinamide  (cytosol)

11. Nicotinate D-ribonucleoside:orthophosphate ribosyltransferase (rxn01647_c0), EC 2.4.2.1
   Phosphate + Nicotinate D-ribonucleoside => H+ + Ribose 1-phosphate + Niacin  (cytosol)

12. Xanthosine:orthophosphate ribosyltransferase (rxn01649_c0), EC 2.4.2.1
   Phosphate + Xanthosine => Ribose 1-phosphate + XAN  (cytosol)